EMBL GEMs Bacillus clausii KSM K16: Butanoate metabolism
Organism: Bacillus clausii KSM K16
6 reactions and 4 genes.
The model file names no subsystems; reactions are grouped by the subsystem or pathway that their identifiers have in BiGG, VMH, KEGG or MetaCyc, so a group may be only a fragment of its pathway.

- NAD+ + R R 2 3 Butanediol ⇌ H+ + NADH + R Acetoin in the cytosol. R R  butanediol dehydrogenase (EC 1.1.1.4), encoded by WP_011245098.1.
- NAD+ + R Acetoin → H+ + NADH + Diacetyl in the cytosol. Acetoin dehydrogenase (EC 1.1.1.303), encoded by WP_011245536.1.
- NADP+ + R Acetoin → H+ + NADPH + Diacetyl in the cytosol. Acetoin dehydrogenase, encoded by WP_011245536.1.
- ATP + Butyrate (n-C4:0) → ADP + Butanoyl phosphate in the cytosol. Butyrate kinase (EC 2.7.2.7), no gene assigned.
- Butanoyl-CoA + Phosphate ⇌ CoA + Butanoyl phosphate in the cytosol. Phosphate butyryltransferase (EC 2.3.1.19), encoded by WP_011248744.1.
- CO2 + H2O ⇌ H+ + Bicarbonate in the cytosol. HCO3 equilibration reaction (EC 4.2.1.1), encoded by WP_035201987.1 (can also be spontaneous).